Biosynthesis of amino acids - Pectobacterium quasiaquaticum
KEGG pathway pqu01230
Organism: Pectobacterium quasiaquaticum (Prokaryotes > Bacteria > Enterobacteria > Pectobacterium)
The steps and any description are KEGG's general ones. This genome's genes are matched to them by orthology.
Class: Pathway map

## Valine/isoleucine biosynthesis, pyruvate => valine / 2-oxobutanoate => isoleucine (module M00019, complete in this genome)
Step 1: Pyruvate => (S)-2-Acetolactate. (S)-2-Acetolactate + CO2 <=> 2 Pyruvate (R00226, EC 2.2.1.6). Catalysed by acetolactate synthase I/II/III large subunit: alsS (IG609_003220), ilvI (IG609_017010), ilvB (IG609_017095), IG609_019085; acetolactate synthase I/III small subunit: ilvN (IG609_017005), ilvN (IG609_017100); acetolactate synthase II small subunit: ilvM (IG609_019080).
Step 2: (S)-2-Acetolactate <=> 3-Hydroxy-3-methyl-2-oxobutanoic acid (R05071, EC 1.1.1.86). Catalysed by ketol-acid reductoisomerase: ilvC (IG609_019025).
Step 3: 3-Hydroxy-3-methyl-2-oxobutanoic acid => (R)-2,3-Dihydroxy-3-methylbutanoate. (R)-2,3-Dihydroxy-3-methylbutanoate + NADP+ <=> 3-Hydroxy-3-methyl-2-oxobutanoic acid + NADPH + H+ (R04440, EC 1.1.1.86). Catalysed by ketol-acid reductoisomerase: ilvC.
  Alternative to steps 2-3: (S)-2-Acetolactate => (R)-2,3-Dihydroxy-3-methylbutanoate. (R)-2,3-Dihydroxy-3-methylbutanoate + NADP+ <=> (S)-2-Acetolactate + NADPH + H+ (R04439, EC 1.1.1.86). Catalysed by ketol-acid reductoisomerase: ilvC.
Step 4: (R)-2,3-Dihydroxy-3-methylbutanoate => 3-Methyl-2-oxobutanoic acid. (R)-2,3-Dihydroxy-3-methylbutanoate <=> 3-Methyl-2-oxobutanoic acid + H2O (R04441, EC 4.2.1.9). Catalysed by dihydroxy-acid dehydratase: ilvD (IG609_019070).
Step 5: 3-Methyl-2-oxobutanoic acid <=> L-Valine. L-Valine + 2-Oxoglutarate <=> 3-Methyl-2-oxobutanoic acid + L-Glutamate (R01214, EC 2.6.1.42). Catalysed by branched-chain amino acid aminotransferase: IG609_019075.
Step 6: New starting compound: 2-Oxobutanoate => (S)-2-Aceto-2-hydroxybutanoate. Pyruvate + 2-Oxobutanoate <=> (S)-2-Aceto-2-hydroxybutanoate + CO2 (R08648, EC 2.2.1.6). Catalysed by acetolactate synthase I/II/III large subunit: alsS, ilvI, ilvB, IG609_019085; acetolactate synthase I/III small subunit: ilvN; acetolactate synthase II small subunit: ilvM.
Step 7: (S)-2-Aceto-2-hydroxybutanoate <=> (R)-3-Hydroxy-3-methyl-2-oxopentanoate (R05069, EC 1.1.1.86). Catalysed by ketol-acid reductoisomerase: ilvC.
Step 8: (R)-3-Hydroxy-3-methyl-2-oxopentanoate => (R)-2,3-Dihydroxy-3-methylpentanoate. (R)-2,3-Dihydroxy-3-methylpentanoate + NADP+ <=> (R)-3-Hydroxy-3-methyl-2-oxopentanoate + NADPH + H+ (R05068, EC 1.1.1.86). Catalysed by ketol-acid reductoisomerase: ilvC.
Step 9: (R)-2,3-Dihydroxy-3-methylpentanoate => (S)-3-Methyl-2-oxopentanoic acid. (R)-2,3-Dihydroxy-3-methylpentanoate <=> (S)-3-Methyl-2-oxopentanoic acid + H2O (R05070, EC 4.2.1.9). Catalysed by dihydroxy-acid dehydratase: ilvD.
Step 10: (S)-3-Methyl-2-oxopentanoic acid <=> L-Isoleucine. L-Isoleucine + 2-Oxoglutarate <=> (S)-3-Methyl-2-oxopentanoic acid + L-Glutamate (R02199, EC 2.6.1.42). Catalysed by branched-chain amino acid aminotransferase: IG609_019075.

## Lysine biosynthesis, succinyl-DAP pathway, aspartate => lysine (module M00016, complete in this genome)
Step 1: L-Aspartate => 4-Phospho-L-aspartate. ATP + L-Aspartate <=> ADP + 4-Phospho-L-aspartate (R00480, EC 2.7.2.4). Catalysed by aspartate kinase: lysC (IG609_017805); bifunctional aspartokinase / homoserine dehydrogenase 1: thrA (IG609_017295); bifunctional aspartokinase / homoserine dehydrogenase 2: IG609_000765.
Step 2: 4-Phospho-L-aspartate => L-Aspartate 4-semialdehyde. L-Aspartate 4-semialdehyde + Orthophosphate + NADP+ <=> 4-Phospho-L-aspartate + NADPH + H+ (R02291, EC 1.2.1.11). Catalysed by aspartate-semialdehyde dehydrogenase: asd (IG609_018715).
Step 3: L-Aspartate 4-semialdehyde => (2S,4S)-4-Hydroxy-2,3,4,5-tetrahydrodipicolinate. L-Aspartate 4-semialdehyde + Pyruvate <=> (2S,4S)-4-Hydroxy-2,3,4,5-tetrahydrodipicolinate + H2O (R10147, EC 4.3.3.7). Catalysed by 4-hydroxy-tetrahydrodipicolinate synthase: dapA (IG609_014455), IG609_015485, IG609_016725.
Step 4: (2S,4S)-4-Hydroxy-2,3,4,5-tetrahydrodipicolinate => 2,3,4,5-Tetrahydrodipicolinate. 2,3,4,5-Tetrahydrodipicolinate + NAD+ + H2O <=> (2S,4S)-4-Hydroxy-2,3,4,5-tetrahydrodipicolinate + NADH + H+ (R04198, EC 1.17.1.8). Catalysed by 4-hydroxy-tetrahydrodipicolinate reductase: dapB (IG609_017200). Alternatively: 2,3,4,5-Tetrahydrodipicolinate + NADP+ + H2O <=> (2S,4S)-4-Hydroxy-2,3,4,5-tetrahydrodipicolinate + NADPH + H+ (R04199, EC 1.17.1.8). Catalysed by 4-hydroxy-tetrahydrodipicolinate reductase: dapB.
Step 5: 2,3,4,5-Tetrahydrodipicolinate => N-Succinyl-2-L-amino-6-oxoheptanedioate. Succinyl-CoA + 2,3,4,5-Tetrahydrodipicolinate + H2O <=> CoA + N-Succinyl-2-L-amino-6-oxoheptanedioate (R04365, EC 2.3.1.117). Catalysed by 2,3,4,5-tetrahydropyridine-2,6-dicarboxylate N-succinyltransferase: dapD (IG609_015370).
Step 6: N-Succinyl-2-L-amino-6-oxoheptanedioate => N-Succinyl-LL-2,6-diaminoheptanedioate. N-Succinyl-LL-2,6-diaminoheptanedioate + 2-Oxoglutarate <=> N-Succinyl-2-L-amino-6-oxoheptanedioate + L-Glutamate (R04475, EC 2.6.1.17). Catalysed by acetylornithine/N-succinyldiaminopimelate aminotransferase: IG609_018220.
Step 7: N-Succinyl-LL-2,6-diaminoheptanedioate => LL-2,6-Diaminoheptanedioate. N-Succinyl-LL-2,6-diaminoheptanedioate + H2O <=> Succinate + LL-2,6-Diaminoheptanedioate (R02734, EC 3.5.1.18). Catalysed by succinyl-diaminopimelate desuccinylase: dapE (IG609_014405).
Step 8: LL-2,6-Diaminoheptanedioate <=> meso-2,6-Diaminoheptanedioate (R02735, EC 5.1.1.7). Catalysed by diaminopimelate epimerase: dapF (IG609_018830).
Step 9: meso-2,6-Diaminoheptanedioate => L-Lysine. meso-2,6-Diaminoheptanedioate <=> L-Lysine + CO2 (R00451, EC 4.1.1.20). Catalysed by diaminopimelate decarboxylase: lysA (IG609_016455), IG609_018470.

## Methionine biosynthesis, aspartate => homoserine => methionine (module M00017, complete in this genome)
Step 1: L-Aspartate => 4-Phospho-L-aspartate. Reaction R00480 (lysC, thrA, IG609_000765), as in step 1 of module M00016.
Step 2: 4-Phospho-L-aspartate => L-Aspartate 4-semialdehyde. Reaction R02291 (asd), as in step 2 of module M00016.
Step 3: L-Aspartate 4-semialdehyde => L-Homoserine. L-Homoserine + NAD+ <=> L-Aspartate 4-semialdehyde + NADH + H+ (R01773, EC 1.1.1.3). Catalysed by bifunctional aspartokinase / homoserine dehydrogenase 1: thrA; bifunctional aspartokinase / homoserine dehydrogenase 2: IG609_000765. Alternatively: L-Homoserine + NADP+ <=> L-Aspartate 4-semialdehyde + NADPH + H+ (R01775, EC 1.1.1.3). Catalysed by bifunctional aspartokinase / homoserine dehydrogenase 1: thrA; bifunctional aspartokinase / homoserine dehydrogenase 2: IG609_000765.
Step 4: L-Homoserine => O-Succinyl-L-homoserine. Succinyl-CoA + L-Homoserine <=> CoA + O-Succinyl-L-homoserine (R01777, EC 2.3.1.46). Catalysed by homoserine O-acetyltransferase/O-succinyltransferase: IG609_002190; homoserine O-succinyltransferase/O-acetyltransferase: metA (IG609_017850).
Step 5: O-Succinyl-L-homoserine => L-Cystathionine. O-Succinyl-L-homoserine + L-Cysteine <=> L-Cystathionine + Succinate (R03260, EC 2.5.1.48). Catalysed by cystathionine gamma-synthase: metB (IG609_000760).
Step 6: From the product of step 3: L-Homoserine => O-Phospho-L-homoserine. ATP + L-Homoserine <=> ADP + O-Phospho-L-homoserine (R01771, EC 2.7.1.39). Catalysed by homoserine kinase: thrB (IG609_017290).
Step 7: O-Phospho-L-homoserine => L-Cystathionine. Reaction R13363. No gene is listed for this step.
Step 8: L-Cystathionine => L-Homocysteine. L-Cystathionine + H2O <=> L-Homocysteine + Ammonia + Pyruvate (R01286, EC 4.4.1.13). Catalysed by cysteine-S-conjugate beta-lyase: metC (IG609_002015).
Step 9: L-Homocysteine => L-Methionine. 5-Methyltetrahydrofolate + L-Homocysteine <=> Tetrahydrofolate + L-Methionine (R00946, EC 2.1.1.13). Catalysed by 5-methyltetrahydrofolate--homocysteine methyltransferase: metH (IG609_017825). Alternatively: 5-Methyltetrahydropteroyltri-L-glutamate + L-Homocysteine <=> Tetrahydropteroyltri-L-glutamate + L-Methionine (R04405, EC 2.1.1.14). Catalysed by 5-methyltetrahydropteroyltriglutamate--homocysteine methyltransferase: IG609_013020, metE (IG609_019270).

## Histidine biosynthesis, PRPP => histidine (module M00026, complete in this genome)
Step 1: 5-Phospho-alpha-D-ribose 1-diphosphate => 1-(5-Phospho-D-ribosyl)-ATP. 1-(5-Phospho-D-ribosyl)-ATP + Diphosphate <=> ATP + 5-Phospho-alpha-D-ribose 1-diphosphate (R01071, EC 2.4.2.17). Catalysed by ATP phosphoribosyltransferase: hisG (IG609_008340).
Step 2: 1-(5-Phospho-D-ribosyl)-ATP => Phosphoribosyl-AMP. 1-(5-Phospho-D-ribosyl)-ATP + H2O <=> Phosphoribosyl-AMP + Diphosphate (R04035, EC 3.6.1.31). Catalysed by phosphoribosyl-AMP cyclohydrolase / phosphoribosyl-ATP pyrophosphohydrolase: IG609_008305.
Step 3: Phosphoribosyl-AMP => 5-(5-Phospho-D-ribosylaminoformimino)-1-(5-phosphoribosyl)-imidazole-4-carboxamide. Phosphoribosyl-AMP + H2O <=> 5-(5-Phospho-D-ribosylaminoformimino)-1-(5-phosphoribosyl)-imidazole-4-carboxamide (R04037, EC 3.5.4.19). Catalysed by phosphoribosyl-AMP cyclohydrolase / phosphoribosyl-ATP pyrophosphohydrolase: IG609_008305.
Step 4: 5-(5-Phospho-D-ribosylaminoformimino)-1-(5-phosphoribosyl)-imidazole-4-carboxamide <=> N-(5'-Phospho-D-1'-ribulosylformimino)-5-amino-1-(5''-phospho-D-ribosyl)-4-imidazolecarboxamide (R04640, EC 5.3.1.16). Catalysed by phosphoribosylformimino-5-aminoimidazole carboxamide ribotide isomerase: hisA (IG609_008315).
Step 5: N-(5'-Phospho-D-1'-ribulosylformimino)-5-amino-1-(5''-phospho-D-ribosyl)-4-imidazolecarboxamide => D-erythro-1-(Imidazol-4-yl)glycerol 3-phosphate. N-(5'-Phospho-D-1'-ribulosylformimino)-5-amino-1-(5''-phospho-D-ribosyl)-4-imidazolecarboxamide + L-Glutamine <=> D-erythro-1-(Imidazol-4-yl)glycerol 3-phosphate + 1-(5'-Phosphoribosyl)-5-amino-4-imidazolecarboxamide + L-Glutamate (R04558, EC 4.3.2.10). Catalysed by imidazole glycerol-phosphate synthase subunit HisF: hisF (IG609_008310); imidazole glycerol-phosphate synthase subunit HisH: hisH (IG609_008320).
Step 6: D-erythro-1-(Imidazol-4-yl)glycerol 3-phosphate => 3-(Imidazol-4-yl)-2-oxopropyl phosphate. D-erythro-1-(Imidazol-4-yl)glycerol 3-phosphate <=> 3-(Imidazol-4-yl)-2-oxopropyl phosphate + H2O (R03457, EC 4.2.1.19). Catalysed by imidazoleglycerol-phosphate dehydratase / histidinol-phosphatase: hisB (IG609_008325).
Step 7: 3-(Imidazol-4-yl)-2-oxopropyl phosphate => L-Histidinol phosphate. L-Histidinol phosphate + 2-Oxoglutarate <=> 3-(Imidazol-4-yl)-2-oxopropyl phosphate + L-Glutamate (R03243, EC 2.6.1.9). Catalysed by histidinol-phosphate aminotransferase: hisC (IG609_008330).
Step 8: L-Histidinol phosphate => L-Histidinol. L-Histidinol phosphate + H2O <=> L-Histidinol + Orthophosphate (R03013, EC 3.1.3.15). Catalysed by imidazoleglycerol-phosphate dehydratase / histidinol-phosphatase: hisB.
Step 9: L-Histidinol => L-Histidinal. L-Histidinol + NAD+ <=> L-Histidinal + NADH + H+ (R03012, EC 1.1.1.23). Catalysed by histidinol dehydrogenase: hisD (IG609_008335).
Step 10: L-Histidinal => L-Histidine. L-Histidinal + H2O + NAD+ <=> L-Histidine + NADH + H+ (R01163, EC 1.1.1.23). Catalysed by histidinol dehydrogenase: hisD.

## Shikimate pathway, phosphoenolpyruvate + erythrose-4P => chorismate (module M00022, complete in this genome)
Step 1: Phosphoenolpyruvate + D-Erythrose 4-phosphate => 2-Dehydro-3-deoxy-D-arabino-heptonate 7-phosphate. Phosphoenolpyruvate + D-Erythrose 4-phosphate + H2O <=> 2-Dehydro-3-deoxy-D-arabino-heptonate 7-phosphate + Orthophosphate (R01826, EC 2.5.1.54). Catalysed by 3-deoxy-7-phosphoheptulonate synthase: IG609_004935, IG609_012020, aroG (IG609_013905).
Step 2: 2-Dehydro-3-deoxy-D-arabino-heptonate 7-phosphate => 3-Dehydroquinate. 2-Dehydro-3-deoxy-D-arabino-heptonate 7-phosphate <=> 3-Dehydroquinate + Orthophosphate (R03083, EC 4.2.3.4). Catalysed by 3-dehydroquinate synthase: aroB (IG609_018370).
Step 3: 3-Dehydroquinate => 3-Dehydroshikimate. 3-Dehydroquinate <=> 3-Dehydroshikimate + H2O (R03084, EC 4.2.1.10). Catalysed by 3-dehydroquinate dehydratase II: aroQ (IG609_001285).
Step 4: 3-Dehydroshikimate => Shikimate. Shikimate + NADP+ <=> 3-Dehydroshikimate + NADPH + H+ (R02413, EC 1.1.1.25). Catalysed by shikimate dehydrogenase: aroE (IG609_017885).
Step 5: Shikimate => Shikimate 3-phosphate. ATP + Shikimate <=> ADP + Shikimate 3-phosphate (R02412, EC 2.7.1.71). Catalysed by shikimate kinase: aroL (IG609_015075), aroK (IG609_018375).
Step 6: Shikimate 3-phosphate => 5-O-(1-Carboxyvinyl)-3-phosphoshikimate. Phosphoenolpyruvate + Shikimate 3-phosphate <=> Orthophosphate + 5-O-(1-Carboxyvinyl)-3-phosphoshikimate (R03460, EC 2.5.1.19). Catalysed by 3-phosphoshikimate 1-carboxyvinyltransferase: aroA (IG609_008280).
Step 7: 5-O-(1-Carboxyvinyl)-3-phosphoshikimate => Chorismate. 5-O-(1-Carboxyvinyl)-3-phosphoshikimate <=> Chorismate + Orthophosphate (R01714, EC 4.2.3.5). Catalysed by chorismate synthase: aroC (IG609_006355).

## Tryptophan biosynthesis, chorismate => tryptophan (module M00023, complete in this genome)
Step 1: Chorismate => Anthranilate. Chorismate + Ammonia <=> Anthranilate + Pyruvate + H2O (R00985, EC 4.1.3.27). Catalysed by anthranilate synthase component I: IG609_009920; anthranilate synthase component II: IG609_009915. Alternatively: Chorismate + L-Glutamine <=> Anthranilate + Pyruvate + L-Glutamate (R00986, EC 4.1.3.27). Catalysed by anthranilate synthase component I: IG609_009920; anthranilate synthase component II: IG609_009915.
Step 2: Anthranilate => N-(5-Phospho-D-ribosyl)anthranilate. N-(5-Phospho-D-ribosyl)anthranilate + Diphosphate <=> Anthranilate + 5-Phospho-alpha-D-ribose 1-diphosphate (R01073, EC 2.4.2.18). Catalysed by anthranilate phosphoribosyltransferase: trpD (IG609_009910).
Step 3: N-(5-Phospho-D-ribosyl)anthranilate <=> 1-(2-Carboxyphenylamino)-1-deoxy-D-ribulose 5-phosphate (R03509, EC 5.3.1.24). Catalysed by indole-3-glycerol phosphate synthase / phosphoribosylanthranilate isomerase: trpCF (IG609_009905).
Step 4: 1-(2-Carboxyphenylamino)-1-deoxy-D-ribulose 5-phosphate => Indoleglycerol phosphate. 1-(2-Carboxyphenylamino)-1-deoxy-D-ribulose 5-phosphate <=> Indoleglycerol phosphate + CO2 + H2O (R03508, EC 4.1.1.48). Catalysed by indole-3-glycerol phosphate synthase / phosphoribosylanthranilate isomerase: trpCF.
Step 5: Indoleglycerol phosphate => L-Tryptophan. L-Serine + Indoleglycerol phosphate <=> L-Tryptophan + D-Glyceraldehyde 3-phosphate + H2O (R02722, EC 4.2.1.20). Catalysed by tryptophan synthase alpha chain: trpA (IG609_009895); tryptophan synthase beta chain: trpB (IG609_009900).

## Glycolysis, core module involving three-carbon compounds (module M00002, complete in this genome)
Step 1: Glycerone phosphate <=> D-Glyceraldehyde 3-phosphate. D-Glyceraldehyde 3-phosphate <=> Glycerone phosphate (R01015, EC 5.3.1.1). Catalysed by triosephosphate isomerase (TIM): tpiA (IG609_000660), IG609_016200.
Step 2: D-Glyceraldehyde 3-phosphate <=> 3-Phospho-D-glyceroyl phosphate. D-Glyceraldehyde 3-phosphate + Orthophosphate + NAD+ <=> 3-Phospho-D-glyceroyl phosphate + NADH + H+ (R01061, EC 1.2.1.12). Catalysed by glyceraldehyde 3-phosphate dehydrogenase (phosphorylating): gapA (IG609_009710).
Step 3: 3-Phospho-D-glyceroyl phosphate <=> 3-Phospho-D-glycerate. ATP + 3-Phospho-D-glycerate <=> ADP + 3-Phospho-D-glyceroyl phosphate (R01512, EC 2.7.2.3). Catalysed by phosphoglycerate kinase: pgk (IG609_017460).
Step 4: 3-Phospho-D-glycerate <=> 2-Phospho-D-glycerate. 2-Phospho-D-glycerate <=> 3-Phospho-D-glycerate (R01518, EC 5.4.2.11). Catalysed by 2,3-bisphosphoglycerate-dependent phosphoglycerate mutase: gpmA (IG609_013900); 2,3-bisphosphoglycerate-dependent phosphoglycerate mutase: gpmB (IG609_017330).
Step 5: 2-Phospho-D-glycerate <=> Phosphoenolpyruvate. 2-Phospho-D-glycerate <=> Phosphoenolpyruvate + H2O (R00658, EC 4.2.1.11). Catalysed by enolase 1/2/3: eno (IG609_003915).
Step 6: Phosphoenolpyruvate => Pyruvate. ATP + Pyruvate <=> ADP + Phosphoenolpyruvate (R00200, EC 2.7.1.40). Catalysed by pyruvate kinase: pyk (IG609_008795), pykF (IG609_011935).

## Ornithine biosynthesis, glutamate => ornithine (module M00028, complete in this genome)
Step 1: L-Glutamate => N-Acetyl-L-glutamate. Acetyl-CoA + L-Glutamate <=> CoA + N-Acetyl-L-glutamate (R00259, EC 2.3.1.1). Catalysed by amino-acid N-acetyltransferase: argA (IG609_015515).
Step 2: N-Acetyl-L-glutamate => N-Acetyl-L-glutamate 5-phosphate. ATP + N-Acetyl-L-glutamate <=> ADP + N-Acetyl-L-glutamate 5-phosphate (R02649, EC 2.7.2.8). Catalysed by acetylglutamate kinase: argB (IG609_019165).
Step 3: N-Acetyl-L-glutamate 5-phosphate => N-Acetyl-L-glutamate 5-semialdehyde. N-Acetyl-L-glutamate 5-semialdehyde + Orthophosphate + NADP+ <=> N-Acetyl-L-glutamate 5-phosphate + NADPH + H+ (R03443, EC 1.2.1.38). Catalysed by N-acetyl-gamma-glutamyl-phosphate reductase: argC (IG609_019170).
Step 4: N-Acetyl-L-glutamate 5-semialdehyde => N-Acetylornithine. N-Acetylornithine + 2-Oxoglutarate <=> N-Acetyl-L-glutamate 5-semialdehyde + L-Glutamate (R02283, EC 2.6.1.11). Catalysed by acetylornithine/N-succinyldiaminopimelate aminotransferase: IG609_018220.
Step 5: N-Acetylornithine => L-Ornithine. N-Acetylornithine + H2O <=> Acetate + L-Ornithine (R00669, EC 3.5.1.16). Catalysed by acetylornithine deacetylase: argE (IG609_019175).

## Pentose phosphate pathway, non-oxidative phase, fructose-6P => ribose-5P (module M00007, complete in this genome)
Step 1: D-Fructose 6-phosphate + D-Glyceraldehyde 3-phosphate <=> D-Erythrose 4-phosphate + D-Xylulose 5-phosphate (R01067, EC 2.2.1.1). Catalysed by transketolase: tkt (IG609_017470).
Step 2: D-Erythrose 4-phosphate + D-Fructose 6-phosphate <=> Sedoheptulose 7-phosphate + D-Glyceraldehyde 3-phosphate. Sedoheptulose 7-phosphate + D-Glyceraldehyde 3-phosphate <=> D-Erythrose 4-phosphate + D-Fructose 6-phosphate (R08575, EC 2.2.1.2). Catalysed by transaldolase: tal (IG609_016220), tal (IG609_017275).
Step 3: Sedoheptulose 7-phosphate + D-Glyceraldehyde 3-phosphate <=> D-Ribose 5-phosphate + D-Xylulose 5-phosphate (R01641, EC 2.2.1.1). Catalysed by transketolase: tkt.
Step 4: D-Xylulose 5-phosphate <=> D-Ribulose 5-phosphate. D-Ribulose 5-phosphate <=> D-Xylulose 5-phosphate (R01529, EC 5.1.3.1). Catalysed by ribulose-phosphate 3-epimerase: rpe (IG609_018355).
Step 5: D-Ribulose 5-phosphate <=> D-Ribose 5-phosphate. D-Ribose 5-phosphate <=> D-Ribulose 5-phosphate (R01056, EC 5.3.1.6). Catalysed by ribose 5-phosphate isomerase A: rpiA (IG609_017370); ribose 5-phosphate isomerase B: rpiB (IG609_016215).

## Serine biosynthesis, glycerate-3P => serine (module M00020, complete in this genome)
Step 1: 3-Phospho-D-glycerate <=> 3-Phosphonooxypyruvate. 3-Phospho-D-glycerate + NAD+ <=> 3-Phosphonooxypyruvate + NADH + H+ (R01513, EC 1.1.1.95). Catalysed by D-3-phosphoglycerate dehydrogenase / 2-oxoglutarate reductase: serA (IG609_017365).
Step 2: 3-Phosphonooxypyruvate <=> O-Phospho-L-serine. O-Phospho-L-serine + 2-Oxoglutarate <=> 3-Phosphonooxypyruvate + L-Glutamate (R04173, EC 2.6.1.52). Catalysed by phosphoserine aminotransferase: serC (IG609_008275).
Step 3: O-Phospho-L-serine => L-Serine. O-Phospho-L-serine + H2O <=> L-Serine + Orthophosphate (R00582, EC 3.1.3.3). Catalysed by phosphoserine phosphatase: serB (IG609_002455).

## Phenylalanine biosynthesis, chorismate => phenylpyruvate => phenylalanine (module M00024, complete in this genome)
Step 1: Chorismate <=> Prephenate (R01715, EC 5.4.99.5). Catalysed by chorismate mutase: IG609_013505; chorismate mutase / prephenate dehydratase: pheA (IG609_004945); chorismate mutase / prephenate dehydrogenase: tyrA (IG609_004940).
Step 2: Prephenate => Phenylpyruvate. Prephenate <=> Phenylpyruvate + H2O + CO2 (R01373, EC 4.2.1.51). Catalysed by chorismate mutase / prephenate dehydratase: pheA.
Step 3: Phenylpyruvate => L-Phenylalanine. L-Phenylalanine + 2-Oxoglutarate <=> Phenylpyruvate + L-Glutamate (R00694, EC 2.6.1.1, 2.6.1.57, 2.6.1.9). Catalysed by aspartate aminotransferase: IG609_008530; histidinol-phosphate aminotransferase: hisC; aromatic-amino-acid transaminase: IG609_016535.

## Tyrosine biosynthesis, chorismate => HPP => tyrosine (module M00025, complete in this genome)
Step 1: Chorismate => Prephenate. Reaction R01715 (IG609_013505, pheA, tyrA), as in step 1 of module M00024.
Step 2: Prephenate => 3-(4-Hydroxyphenyl)pyruvate. Prephenate + NAD+ <=> 3-(4-Hydroxyphenyl)pyruvate + CO2 + NADH + H+ (R01728, EC 1.3.1.12). Catalysed by chorismate mutase / prephenate dehydrogenase: tyrA.
Step 3: 3-(4-Hydroxyphenyl)pyruvate => L-Tyrosine. L-Tyrosine + 2-Oxoglutarate <=> 3-(4-Hydroxyphenyl)pyruvate + L-Glutamate (R00734, EC 2.6.1.1, 2.6.1.57, 2.6.1.9). Catalysed by aspartate aminotransferase: IG609_008530; histidinol-phosphate aminotransferase: hisC; aromatic-amino-acid transaminase: IG609_016535.

## Citrate cycle, first carbon oxidation, oxaloacetate => 2-oxoglutarate (module M00010, complete in this genome)
Step 1: Oxaloacetate + Acetyl-CoA => Citrate. Citrate + CoA <=> Acetyl-CoA + H2O + Oxaloacetate (R00351, EC 2.3.3.1). Catalysed by citrate synthase: IG609_014045.
Step 2: Citrate => Isocitrate. Citrate <=> cis-Aconitate + H2O (R01325, EC 4.2.1.3). Catalysed by aconitate hydratase: acnA (IG609_011205); aconitate hydratase 2 / 2-methylisocitrate dehydratase: acnB (IG609_016780). Then: Isocitrate <=> cis-Aconitate + H2O (R01900, EC 4.2.1.3). Catalysed by aconitate hydratase: acnA; aconitate hydratase 2 / 2-methylisocitrate dehydratase: acnB. Alternatively: Citrate <=> Isocitrate (R01324, EC 4.2.1.3). Catalysed by aconitate hydratase: acnA; aconitate hydratase 2 / 2-methylisocitrate dehydratase: acnB.
Step 3: Isocitrate => 2-Oxoglutarate. Isocitrate + NADP+ <=> Oxalosuccinate + NADPH + H+ (R01899, EC 1.1.1.42). Catalysed by isocitrate dehydrogenase: icd (IG609_009250). Then: Oxalosuccinate <=> 2-Oxoglutarate + CO2 (R00268, EC 1.1.1.42). Catalysed by isocitrate dehydrogenase: icd. Alternatively: Isocitrate + NADP+ <=> 2-Oxoglutarate + CO2 + NADPH + H+ (R00267, EC 1.1.1.42). Catalysed by isocitrate dehydrogenase: icd.

## Proline biosynthesis, glutamate => proline (module M00015, complete in this genome)
Step 1: L-Glutamate => L-Glutamyl 5-phosphate. ATP + L-Glutamate <=> ADP + L-Glutamyl 5-phosphate (R00239, EC 2.7.2.11). Catalysed by glutamate 5-kinase: proB (IG609_004385).
Step 2: L-Glutamyl 5-phosphate => L-Glutamate 5-semialdehyde. L-Glutamate 5-semialdehyde + Orthophosphate + NADP+ <=> L-Glutamyl 5-phosphate + NADPH + H+ (R03313, EC 1.2.1.41). Catalysed by glutamate-5-semialdehyde dehydrogenase: proA (IG609_004390).
Step 3: L-Glutamate 5-semialdehyde => (S)-1-Pyrroline-5-carboxylate. L-Glutamate 5-semialdehyde <=> (S)-1-Pyrroline-5-carboxylate + H2O (R03314). Non-enzymatic.
Step 4: (S)-1-Pyrroline-5-carboxylate => L-Proline. L-Proline + NADP+ <=> (S)-1-Pyrroline-5-carboxylate + NADPH + H+ (R01251, EC 1.5.1.2). Catalysed by pyrroline-5-carboxylate reductase: IG609_003620.

## Arginine biosynthesis, ornithine => arginine (module M00844, complete in this genome)
Step 1: Carbamoyl phosphate + L-Ornithine => L-Citrulline. Carbamoyl phosphate + L-Ornithine <=> Orthophosphate + L-Citrulline (R01398, EC 2.1.3.3). Catalysed by ornithine carbamoyltransferase: argF (IG609_002165).
Step 2: L-Citrulline + L-Aspartate => N-(L-Arginino)succinate. ATP + L-Citrulline + L-Aspartate <=> AMP + Diphosphate + N-(L-Arginino)succinate (R01954, EC 6.3.4.5). Catalysed by argininosuccinate synthase: argG (IG609_019675).
Step 3: N-(L-Arginino)succinate => L-Arginine + Fumarate. N-(L-Arginino)succinate <=> Fumarate + L-Arginine (R01086, EC 4.3.2.1). Catalysed by argininosuccinate lyase: argH (IG609_019160).

## Cysteine biosynthesis, serine => cysteine (module M00021, complete in this genome)
Step 1: L-Serine => O-Acetyl-L-serine. L-Serine + Acetyl-CoA <=> O-Acetyl-L-serine + CoA (R00586, EC 2.3.1.30). Catalysed by serine O-acetyltransferase: cysE (IG609_019290).
Step 2: O-Acetyl-L-serine + Hydrogen sulfide => L-Cysteine. O-Acetyl-L-serine + Hydrogen sulfide <=> L-Cysteine + Acetate (R00897, EC 2.5.1.47). Catalysed by cysteine synthase: IG609_014815, cysK (IG609_016080).

## Isoleucine biosynthesis, pyruvate => 2-oxobutanoate (module M00535, partly present)
Step 1: Pyruvate => (R)-2-Methylmalate. Reaction R07399. No gene is listed for this step.
Step 2: (R)-2-Methylmalate => 2-Methylmaleate. (R)-2-Methylmalate <=> 2-Methylmaleate + H2O (R03896, EC 4.2.1.35). Catalysed by 3-isopropylmalate/(R)-2-methylmalate dehydratase large subunit: leuC (IG609_017030); 3-isopropylmalate/(R)-2-methylmalate dehydratase small subunit: leuD (IG609_017035).
Step 3: 2-Methylmaleate => D-erythro-3-Methylmalate. 2-Methylmaleate + H2O <=> D-erythro-3-Methylmalate (R03898, EC 4.2.1.35). Catalysed by 3-isopropylmalate/(R)-2-methylmalate dehydratase large subunit: leuC; 3-isopropylmalate/(R)-2-methylmalate dehydratase small subunit: leuD.
Step 4: D-erythro-3-Methylmalate => 2-Oxobutanoate. 2-Oxobutanoate + CO2 + NADH + H+ <=> D-erythro-3-Methylmalate + NAD+ (R00994, EC 1.1.1.85). Catalysed by 3-isopropylmalate dehydrogenase: leuB (IG609_017025).

## Cysteine biosynthesis, methionine => cysteine (module M00609, partly present)
Step 1: L-Methionine => S-Adenosyl-L-methionine. Orthophosphate + Diphosphate + S-Adenosyl-L-methionine <=> ATP + L-Methionine + H2O (R00177, EC 2.5.1.6). Catalysed by S-adenosylmethionine synthetase: metK (IG609_017495).
Step 2: S-Adenosyl-L-methionine => S-Adenosyl-L-homocysteine. Reaction R10404. No gene is listed for this step.
Step 3: S-Adenosyl-L-homocysteine => S-Ribosyl-L-homocysteine. S-Adenosyl-L-homocysteine + H2O <=> S-Ribosyl-L-homocysteine + Adenine (R00194, EC 3.2.2.9). Catalysed by adenosylhomocysteine nucleosidase: mtnN (IG609_005195).
Step 4: S-Ribosyl-L-homocysteine => L-Homocysteine. S-Ribosyl-L-homocysteine <=> (S)-4,5-Dihydroxypentane-2,3-dione + L-Homocysteine (R01291, EC 4.4.1.21). Catalysed by S-ribosylhomocysteine lyase: luxS (IG609_004885).
Step 5: L-Homocysteine => L-Cystathionine. Reaction R10305. No gene is listed for this step.
Step 6: L-Cystathionine => L-Cysteine. Reaction R01001. No gene is listed for this step.

## Formaldehyde assimilation, ribulose monophosphate pathway (module M00345, partly present)
Step 1: D-Ribulose 5-phosphate + Formaldehyde <=> D-arabino-Hex-3-ulose 6-phosphate. Reaction R05338. No gene is listed for this step.
Step 2: D-arabino-Hex-3-ulose 6-phosphate <=> D-Fructose 6-phosphate. Reaction R05339. No gene is listed for this step.
Step 3: D-Fructose 6-phosphate <=> D-Fructose 1,6-bisphosphate. ATP + D-Fructose 6-phosphate <=> ADP + D-Fructose 1,6-bisphosphate (R00756, EC 2.7.1.11). Catalysed by 6-phosphofructokinase 1: pfkA (IG609_000595), IG609_009670.
Step 4: D-Fructose 1,6-bisphosphate <=> D-Glyceraldehyde 3-phosphate. D-Fructose 1,6-bisphosphate <=> Glycerone phosphate + D-Glyceraldehyde 3-phosphate (R01068, EC 4.1.2.13). Catalysed by fructose-bisphosphate aldolase, class II: fbaA (IG609_017455).

## Further reactions
  N-Acetyl-L-citrulline => L-Citrulline. N-Acetyl-L-citrulline + H2O <=> Acetate + L-Citrulline (R09107, EC 3.5.1.16). Catalysed by acetylornithine deacetylase: argE.
  L-Threonine => 2-Oxobutanoate. L-Threonine <=> 2-Oxobutanoate + Ammonia (R00996, EC 4.3.1.19). Catalysed by threonine dehydratase: IG609_013060, ilvA (IG609_019065).
  O-Phospho-L-homoserine => L-Threonine. O-Phospho-L-homoserine + H2O <=> L-Threonine + Orthophosphate (R01466, EC 4.2.3.1). Catalysed by threonine synthase: thrC (IG609_017285).
  Prephenate => L-Arogenate. Oxaloacetate + L-Arogenate <=> L-Aspartate + Prephenate (R01731, EC 2.6.1.57). Catalysed by aromatic-amino-acid transaminase: IG609_016535.
  L-Arogenate => L-Phenylalanine. L-Arogenate <=> L-Phenylalanine + H2O + CO2 (R00691, EC 4.2.1.51). Catalysed by chorismate mutase / prephenate dehydratase: pheA.
  L-Serine + L-Homocysteine => L-Cystathionine. L-Serine + L-Homocysteine <=> L-Cystathionine + H2O (R01290, EC 4.2.1.22). Catalysed by cystathionine beta-synthase: IG609_018465.
  D-Ribose 5-phosphate => 5-Phospho-alpha-D-ribose 1-diphosphate. ATP + D-Ribose 5-phosphate <=> AMP + 5-Phospho-alpha-D-ribose 1-diphosphate (R01049, EC 2.7.6.1). Catalysed by ribose-phosphate pyrophosphokinase: prs (IG609_010465).
  L-Aspartate 4-semialdehyde => L-2,4-Diaminobutanoate. L-Glutamate + L-Aspartate 4-semialdehyde <=> 2-Oxoglutarate + L-2,4-Diaminobutanoate (R06977, EC 2.6.1.76). Catalysed by diaminobutyrate-2-oxoglutarate transaminase: IG609_010140.
  3-Methyl-2-oxobutanoic acid => alpha-Isopropylmalate. alpha-Isopropylmalate + CoA <=> Acetyl-CoA + 3-Methyl-2-oxobutanoic acid + H2O (R01213, EC 2.3.3.13). Catalysed by 2-isopropylmalate synthase: leuA (IG609_017020).
  alpha-Isopropylmalate => (2R,3S)-3-Isopropylmalate. (2R,3S)-3-Isopropylmalate <=> alpha-Isopropylmalate (R10170, EC 4.2.1.33). Catalysed by 3-isopropylmalate/(R)-2-methylmalate dehydratase large subunit: leuC; 3-isopropylmalate/(R)-2-methylmalate dehydratase small subunit: leuD.
  (2R,3S)-3-Isopropylmalate => 4-Methyl-2-oxopentanoate. (2R,3S)-3-Isopropylmalate + NAD+ <=> 4-Methyl-2-oxopentanoate + CO2 + NADH + H+ (R10052, EC 1.1.1.85). Catalysed by 3-isopropylmalate dehydrogenase: leuB.
  L-Aspartate <=> Oxaloacetate. L-Aspartate + 2-Oxoglutarate <=> Oxaloacetate + L-Glutamate (R00355, EC 2.6.1.1). Catalysed by aspartate aminotransferase: IG609_008530.
  L-Aspartate => L-Asparagine. ATP + L-Aspartate + Ammonia <=> AMP + Diphosphate + L-Asparagine (R00483, EC 6.3.1.1). Catalysed by aspartate--ammonia ligase: asnA (IG609_020155).
  L-Aspartate => L-Asparagine. ATP + L-Aspartate + L-Glutamine + H2O <=> AMP + Diphosphate + L-Asparagine + L-Glutamate (R00578, EC 6.3.5.4). Catalysed by asparagine synthase (glutamine-hydrolysing): asnB (IG609_014195).
  L-Glutamate => L-Glutamine. ATP + L-Glutamate + Ammonia <=> ADP + Orthophosphate + L-Glutamine (R00253, EC 6.3.1.2). Catalysed by glutamine synthetase: glnA (IG609_020000).
  L-Glutamine => L-Glutamate. 2 L-Glutamate + NADP+ <=> L-Glutamine + 2-Oxoglutarate + NADPH + H+ (R00114, EC 1.4.1.13). Catalysed by glutamate synthase (NADPH) large chain: gltB (IG609_001800); glutamate synthase (NADPH) small chain: IG609_001795.
  Glycine <=> L-Serine. 5,10-Methylenetetrahydrofolate + Glycine + H2O <=> Tetrahydrofolate + L-Serine (R00945, EC 2.1.2.1). Catalysed by glycine hydroxymethyltransferase: IG609_005495.
  L-Serine => Pyruvate. L-Serine <=> Pyruvate + Ammonia (R00220, EC 4.3.1.17, 4.3.1.19). Catalysed by L-serine dehydratase: IG609_006000, IG609_009535; threonine dehydratase: IG609_013060, ilvA.
  2-Oxoglutarate <=> L-Glutamate. L-Alanine + 2-Oxoglutarate <=> Pyruvate + L-Glutamate (R00258, EC 2.6.1.2). Catalysed by alanine-synthesizing transaminase: IG609_006525.
  (S)-1-Pyrroline-5-carboxylate => L-Proline. L-Proline + NAD+ <=> (S)-1-Pyrroline-5-carboxylate + NADH + H+ (R01248, EC 1.5.1.2). Catalysed by pyrroline-5-carboxylate reductase: IG609_003620.
  O-Phospho-L-serine => L-Cysteine. O-Phospho-L-serine + Hydrogen sulfide <=> L-Cysteine + Orthophosphate (R07274, EC 2.5.1.47). Catalysed by cysteine synthase: IG609_014815, cysK.
  O-Acetyl-L-serine => S-Sulfo-L-cysteine. O-Acetyl-L-serine + Thiosulfate <=> S-Sulfo-L-cysteine + Acetate (R03132, EC 2.5.1.144). Catalysed by S-sulfo-L-cysteine synthase (O-acetyl-L-serine-dependent): cysM (IG609_016125).
  L-Histidinol => L-Histidine. L-Histidinol + 2 NAD+ + H2O <=> L-Histidine + 2 NADH + 2 H+ (R01158, EC 1.1.1.23). Catalysed by histidinol dehydrogenase: hisD.
  L-Leucine <=> 4-Methyl-2-oxopentanoate. L-Leucine + 2-Oxoglutarate <=> 4-Methyl-2-oxopentanoate + L-Glutamate (R01090, EC 2.6.1.42). Catalysed by branched-chain amino acid aminotransferase: IG609_019075.

## Modules complete in this genome
  Valine/isoleucine biosynthesis, pyruvate => valine / 2-oxobutanoate => isoleucine (M00019)
  Serine biosynthesis, glycerate-3P => serine (M00020)
  Cysteine biosynthesis, serine => cysteine (M00021)
  Shikimate pathway, phosphoenolpyruvate + erythrose-4P => chorismate (M00022)
  Tryptophan biosynthesis, chorismate => tryptophan (M00023)
  Phenylalanine biosynthesis, chorismate => phenylpyruvate => phenylalanine (M00024)
  Tyrosine biosynthesis, chorismate => HPP => tyrosine (M00025)
  Histidine biosynthesis, PRPP => histidine (M00026)
  Ornithine biosynthesis, glutamate => ornithine (M00028)
  Citrate cycle, first carbon oxidation, oxaloacetate => 2-oxoglutarate (M00010)
  Glycolysis, core module involving three-carbon compounds (M00002)
  PRPP biosynthesis, ribose-5P => PRPP (M00005)
  Pentose phosphate pathway, non-oxidative phase, fructose-6P => ribose-5P (M00007)
  Proline biosynthesis, glutamate => proline (M00015)
  Lysine biosynthesis, succinyl-DAP pathway, aspartate => lysine (M00016)
  Methionine biosynthesis, aspartate => homoserine => methionine (M00017)
  Threonine biosynthesis, aspartate => homoserine => threonine (M00018)
  Isoleucine biosynthesis, threonine => 2-oxobutanoate => isoleucine (M00570)
  Leucine biosynthesis, 2-oxoisovalerate => 2-oxoisocaproate (M00432)
  Arginine biosynthesis, ornithine => arginine (M00844)
